One subsystem of AGORA2 Enterococcus faecalis 7330259 5, a genome-scale metabolic model of Enterococcus faecalis 7330259 5, version 2.01: 22 reactions and 19 genes.

- ATP + 2-deoxy-D-ribose => 2-deoxy-D-ribose 5-phosphate(2-) + ADP + H+ in the cytosol. Deoxyribokinase (EC 2.7.1.15), encoded by Q9Y_RS11430.
- 2-deoxy-D-ribose 5-phosphate(2-) <=> Acetaldehyde + Glyceraldehyde 3-phosphate in the cytosol. 2-Deoxy-D-ribose-5-phosphate acetaldehyde-lyase (EC 4.1.2.4), encoded by Q9Y_RS16030.
- alpha-D-Ribose 5-phosphate + D-xylulose 5-phosphate(2-) <=> Glyceraldehyde 3-phosphate + Sedoheptulose 7-phosphate in the cytosol. Transketolase (EC 2.2.1.1), encoded by 1151202.3.448_42.peg.
- D-Erythrose 4-phosphate + D-xylulose 5-phosphate(2-) <=> D-Fructose 6-phosphate + Glyceraldehyde 3-phosphate in the cytosol. Transketolase (EC 2.2.1.1), encoded by 1151202.3.448_42.peg.
- ATP + Sedoheptulose 7-phosphate => ADP + H+ + Sedoheptulose 1,7-bisphosphate in the cytosol. ATPSedoheptulose 7-phosphate 1-phosphotransferase (EC 2.7.1.11), encoded by Q9Y_RS15545.
- Sedoheptulose 1,7-bisphosphate <=> Dihydroxyacetone phosphate + D-Erythrose 4-phosphate in the cytosol. Sedoheptulose 1,7-bisphosphate D-glyceraldehyde-3-phosphate-lyase (EC 4.1.2.13), encoded by Q9Y_RS04110.
- 2-Deoxy-D-ribose 1-phosphate <=> 2-deoxy-D-ribose 5-phosphate(2-) in the cytosol. 2-Deoxy-D-Ribose 1-Phosphate 1, 5-Phosphomutase Ec:5.4.2.7, encoded by Q9Y_RS15990.
- D-Glucose 6-phosphate + NADP+ => 6-phospho-D-glucono-1,5-lactone + H+ + NADPH in the cytosol. glucose 6-phosphate dehydrogenase, encoded by Q9Y_RS15345.
- 6-phospho-D-glucono-1,5-lactone + H2O => 6-Phospho-D-gluconate + H+ in the cytosol. 6-Phosphogluconolactonase (EC 3.1.1.31), encoded by 1151202.3.714_32.peg.
- 6-Phospho-D-gluconate => 2-Dehydro-3-deoxy-D-gluconate 6-phosphate + H2O in the cytosol. 6-phosphogluconate dehydratase (EC 4.2.1.12), no gene assigned.
- 2-Dehydro-3-deoxy-D-gluconate 6-phosphate => Glyceraldehyde 3-phosphate + Pyruvate in the cytosol. 2-dehydro-3-deoxy-phosphogluconate aldolase (EC 4.1.2.14), no gene assigned.
- 6-Phospho-D-gluconate + NADP+ => CO2 + NADPH + D-ribulose 5-phosphate(2-) in the cytosol. Phosphogluconate Dehydrogenase (EC 1.1.1.351, 1.1.1.44), encoded by 1151202.3.1713_18.peg or 1151202.3.2361_18.peg.
- D-ribulose 5-phosphate(2-) <=> D-xylulose 5-phosphate(2-) in the cytosol. Ribulose 5-Phosphate 3-Epimerase (EC 5.1.3.1), encoded by Q9Y_RS12155 or Q9Y_RS05505.
- alpha-D-Ribose 5-phosphate <=> D-ribulose 5-phosphate(2-) in the cytosol. Ribose-5-Phosphate Isomerase (EC 5.3.1.6), encoded by Q9Y_RS15940.
- D-glucose [extracellular space] + H2O [extracellular space] + Ubiquinone-8 [cytosol] => D-gluconate [extracellular space] + H+ [extracellular space] + Ubiquinol-8 [cytosol]. Glucose dehydrogenase (ubiquinone-8 as acceptor), no gene assigned.
- ATP + D-gluconate => 6-Phospho-D-gluconate + ADP + H+ in the cytosol. gluconokinase (EC 2.7.1.12), encoded by Q9Y_RS12640.
- beta D-glucose + NAD+ <=> Gluconolactone + H+ + NADH in the cytosol. beta-D-Glucose:NAD+ 1-oxoreductase (EC 1.1.1.47), encoded by 1151202.3.1050_16.peg or 1151202.3.2495_16.peg.
- beta D-glucose + NADP+ <=> Gluconolactone + H+ + NADPH in the cytosol. beta-D-Glucose:NADP+ 1-oxoreductase (EC 1.1.1.47), encoded by 1151202.3.1050_16.peg or 1151202.3.2495_16.peg.
- alpha-D-Ribose 1-phosphate <=> alpha-D-Ribose 5-phosphate in the cytosol. Phosphopentomutase (EC 5.4.2.-, 5.4.2.2, 5.4.2.7), encoded by Q9Y_RS15990.
- ATP + alpha-D-Ribose 5-phosphate <=> AMP + H+ + 5-Phospho-alpha-D-ribose 1-diphosphate in the cytosol. Phosphoribosylpyrophosphate Synthetase (EC 2.7.6.1), encoded by Q9Y_RS07890 or Q9Y_RS12345.
- ATP + D-ribose => ADP + H+ + alpha-D-Ribose 5-phosphate in the cytosol. Ribokinase (EC 2.7.1.15), encoded by Q9Y_RS11430.
- ATP + D-xylulose => ADP + H+ + D-xylulose 5-phosphate(2-) in the cytosol. Xylulokinase (EC 2.7.1.17), encoded by Q9Y_RS13125.

Subsystem: Pentose phosphate pathway